GCF_041226065.1 (pascalaldo/bigg_models_data): Arginine and proline metabolism
Organism: an organism or community that the file does not name
23 reactions and 23 genes.
The model file names no subsystems; reactions are grouped by the subsystem or pathway that their identifiers have in BiGG, VMH, KEGG or MetaCyc, so a group may be only a fragment of its pathway.

1. Aminobutyraldehyde dehydrogenase, EC 1.2.1.-, 1.2.1.19, 1.2.1.3
   4-Aminobutanal + H2O + Nicotinamide adenine dinucleotide -> 4-Aminobutanoate + 2 H+ + Nicotinamide adenine dinucleotide - reduced  (cytosol)
   Genes: CLOINNGCF_041226065_07680
   Rhea 19105, 19106; KEGG R02549; MetaNetX MNXR95191

2. Acetylornithine deacetylase, EC 3.5.1.14, 3.5.1.16
   N2-Acetyl-L-ornithine + H2O -> Acetate + Ornithine  (cytosol)
   Genes: CLOINNGCF_041226065_05595
   Rhea 15941, 15942; KEGG R00669; MetaNetX MNXR95377

3. Ornithine carbamoyltransferase, EC 2.1.3.3
   Carbamoyl phosphate + Ornithine <-> L-Citrulline + H+ + Phosphate  (cytosol)
   Genes: CLOINNGCF_041226065_14015
   Rhea 19513, 19514; KEGG R01398; MetaNetX MNXR102137

4. Argininosuccinate synthase, EC 6.3.4.5
   L-Aspartate + ATP + L-Citrulline -> AMP + N(omega)-(L-Arginino)succinate + H+ + Diphosphate  (cytosol)
   Genes: CLOINNGCF_041226065_13985
   Rhea 10932, 10933; KEGG R01954; MetaNetX MNXR138060

5. Argininosuccinate lyase, EC 4.3.2.1
   N(omega)-(L-Arginino)succinate <-> L-Arginine + Fumarate  (cytosol)
   Genes: CLOINNGCF_041226065_13990
   Rhea 24020, 24021; KEGG R01086; MetaNetX MNXR138059

6. Acetylornithine transaminase, EC 2.6.1.11
   N2-Acetyl-L-ornithine + 2-Oxoglutarate <-> N-Acetyl-L-glutamate 5-semialdehyde + L-Glutamate  (cytosol)
   Genes: CLOINNGCF_041226065_14010
   Rhea 18049, 18050; KEGG R02283; MetaNetX MNXR95388

7. N-acetyl-g-glutamyl-phosphate reductase, EC 1.2.1.38
   N-Acetyl-L-glutamate 5-semialdehyde + Nicotinamide adenine dinucleotide phosphate + Phosphate <-> N-Acetyl-L-glutamyl 5-phosphate + H+ + Nicotinamide adenine dinucleotide phosphate - reduced  (cytosol)
   Genes: CLOINNGCF_041226065_13995
   Rhea 21588, 21589; KEGG R03443; MetaNetX MNXR95530

8. N-acetylglutamate synthase, EC 2.3.1.1
   Acetyl-CoA + L-Glutamate -> N-Acetyl-L-glutamate + Coenzyme A + H+  (cytosol)
   Genes: CLOINNGCF_041226065_14000 or CLOINNGCF_041226065_15305
   Rhea 24292, 24293; KEGG R00259; MetaNetX MNXR95259

9. Acetylglutamate kinase, EC 2.7.2.8
   N-Acetyl-L-glutamate + ATP -> N-Acetyl-L-glutamyl 5-phosphate + ADP  (cytosol)
   Genes: CLOINNGCF_041226065_14005
   Rhea 14629, 14630; KEGG R02649; MetaNetX MNXR95256

10. Glutamate 5-kinase, EC 2.7.2.11
   ATP + L-Glutamate -> ADP + L-Glutamate 5-phosphate  (cytosol)
   Genes: CLOINNGCF_041226065_17540
   Rhea 14877, 14878; KEGG R00239; MetaNetX MNXR100277

11. Glutamate-5-semialdehyde dehydrogenase, EC 1.2.1.41
   L-Glutamate 5-phosphate + H+ + Nicotinamide adenine dinucleotide phosphate - reduced -> L-Glutamate 5-semialdehyde + Nicotinamide adenine dinucleotide phosphate + Phosphate  (cytosol)
   Genes: CLOINNGCF_041226065_17545
   Rhea 19541, 19542; KEGG R03313; MetaNetX MNXR99896

12. L-glutamate 5-semialdehyde dehydratase (spontaneous)
   L-Glutamate 5-semialdehyde -> 1-Pyrroline-5-carboxylate + H2O + H+  (cytosol)
   Genes: none (spontaneous)
   Rhea 28234, 28235; KEGG R03314; MetaNetX MNXR99897

13. Pyrroline-5-carboxylate reductase, EC 1.5.1.2
   1-Pyrroline-5-carboxylate + 2 H+ + Nicotinamide adenine dinucleotide phosphate - reduced -> Nicotinamide adenine dinucleotide phosphate + L-Proline  (cytosol)
   Genes: CLOINNGCF_041226065_10060 or CLOINNGCF_041226065_17500
   Rhea 14109, 14110; KEGG R01251; MetaNetX MNXR102302

14. Pyrroline-5-carboxylate reductase(nadh), EC 1.5.1.2, 1.5.99.8
   1-Pyrroline-5-carboxylate + 2 H+ + Nicotinamide adenine dinucleotide - reduced -> Nicotinamide adenine dinucleotide + L-Proline  (cytosol)
   Genes: CLOINNGCF_041226065_10060 or CLOINNGCF_041226065_17500
   Rhea 14105, 14106; KEGG R01248; MetaNetX MNXR102303

15. Adenosylmethionine decarboxylase, EC 4.1.1.50
   S-Adenosyl-L-methionine + H+ -> S-Adenosylmethioninamine + CO2  (cytosol)
   Rhea 15981, 15982; KEGG R00178; MetaNetX MNXR95455

16. Spermidine synthase, EC 2.5.1.16
   S-Adenosylmethioninamine + Putrescine -> 5-Methylthioadenosine + H+ + Spermidine  (cytosol)
   Rhea 12721, 12722; KEGG R01920; MetaNetX MNXR95860

17. Methylthioadenosine nucleosidase, EC 3.2.2.16, 3.2.2.9
   5-Methylthioadenosine + H2O -> 5-Methylthio-D-ribose + Adenine  (cytosol)
   Genes: CLOINNGCF_041226065_03675 or CLOINNGCF_041226065_04930
   Rhea 13617, 13618; KEGG R01401; MetaNetX MNXR101744

18. 5-methylthioribose kinase, EC 2.7.1.100
   5-Methylthio-D-ribose + ATP -> 5-Methylthio-5-deoxy-D-ribose 1-phosphate + ADP + H+  (cytosol)
   Genes: CLOINNGCF_041226065_17945
   Rhea 22312, 22313; KEGG R04143; MetaNetX MNXR101760

19. 5-methylthioribose-1-phosphate isomerase, EC 5.3.1.23
   5-Methylthio-5-deoxy-D-ribose 1-phosphate <-> 5-Methylthio-5-deoxy-D-ribulose 1-phosphate  (cytosol)
   Genes: CLOINNGCF_041226065_17940
   Rhea 19989, 19990; KEGG R04420; MetaNetX MNXR101759

20. Aminopeptidase (pro-gly)
   H2O + L-Prolinylglycine -> Glycine + L-Proline  (cytosol)
   Genes: CLOINNGCF_041226065_12990
   Rhea 28799, 28800; MetaNetX MNXR95829

21. Carbamoyl-phosphate synthase (glutamine-hydrolysing), EC 6.3.5.5
   2 ATP + L-Glutamine + H2O + Bicarbonate -> 2 ADP + Carbamoyl phosphate + L-Glutamate + 2 H+ + Phosphate  (cytosol)
   Genes: CLOINNGCF_041226065_13980 or CLOINNGCF_041226065_17330 or (CLOINNGCF_041226065_16940 and CLOINNGCF_041226065_16945)
   Rhea 18633, 18634; KEGG R00575; MetaNetX MNXR96485

22. L hydroxyproline reductase  NADP, EC 1.5.1.12, 1.5.1.2
   L 1 Pyrroline 3 hydroxy 5 carboxylate + 2 H+ + Nicotinamide adenine dinucleotide phosphate - reduced <-> Trans 4 Hydroxy L proline + Nicotinamide adenine dinucleotide phosphate  (cytosol)
   Genes: CLOINNGCF_041226065_10060
   KEGG R03293; MetaNetX MNXR100699

23. Trans-4-Hydroxy-L-proline:NAD+ 5-oxidoreductase Arginine and proline metabolism EC:1.5.1.2, EC 1.5.1.12
   Trans 4 Hydroxy L proline + Nicotinamide adenine dinucleotide <-> L 1 Pyrroline 3 hydroxy 5 carboxylate + 2 H+ + Nicotinamide adenine dinucleotide - reduced  (cytosol)
   Genes: CLOINNGCF_041226065_10060
   KEGG R03291; MetaNetX MNXR100698

Genes: CLOINNGCF_041226065_07680, CLOINNGCF_041226065_14005, CLOINNGCF_041226065_14000, CLOINNGCF_041226065_15305, CLOINNGCF_041226065_05595, CLOINNGCF_041226065_14010, CLOINNGCF_041226065_13995, CLOINNGCF_041226065_12990, CLOINNGCF_041226065_13990, CLOINNGCF_041226065_13985, CLOINNGCF_041226065_13980, CLOINNGCF_041226065_17330, CLOINNGCF_041226065_16940, CLOINNGCF_041226065_16945, CLOINNGCF_041226065_17545, CLOINNGCF_041226065_17540, CLOINNGCF_041226065_10060, CLOINNGCF_041226065_03675, CLOINNGCF_041226065_04930, CLOINNGCF_041226065_17940, CLOINNGCF_041226065_17945, CLOINNGCF_041226065_14015, CLOINNGCF_041226065_17500